# De Novo Triacylglycerol Biosynthesis TG(20:4(8Z,11Z,14Z,17Z)/20:5(5Z,8Z,11Z,14Z,17Z)/24:1(15Z)) (SMP0076885, PW077901)

Organism: Bos taurus
Category: Metabolite Pathway / Metabolic

## Description
A triglyceride (TG, triacylglycerol, TAG, or triacylglyceride) is an ester derived from glycerol and three fatty acids. Triglycerides are the main constituents of body fat in humans and other animals, as well as vegetable fat. They are also present in the blood to enable the bidirectional transference of adipose fat and blood glucose from the liver, and are a major component of human skin oils (Wikipedia). De novo biosynthesis of triglycerides is also known as the phosphatidic acid pathway, and it is mainly associated with the liver and adipose tissue. All membrane-localized enzymes are coloured dark green in the image. First, dihydroxyacetone phosphate (or glycerone phosphate) from glycolysis is used by the cytosolic enzyme glycerol-3-phosphate dehydrogenase [NAD(+)] to synthesize sn-glycerol 3-phosphate. Second, the mitochondrial outer membrane enzyme glycerol-3-phosphate acyltransferase esterifies an acyl-group to the sn-1 position of sn-glycerol 3-phosphate to form 1-acyl-sn-glycerol 3-phosphate (lysophosphatidic acid or LPA). The next three steps are localized to the endoplasmic reticulum membrane. The enzyme 1-acyl-sn-glycerol-3-phosphate acyltransferase converts LPA into phosphatidic acid (1,2-diacyl-sn-glycerol 3-phosphate) by esterifying an acyl-group to the sn-2 position of the glycerol backbone. Next, magnesium-dependent phosphatidate phosphatase catalyzes the conversion of phosphatidic acid into diacylglycerol. Last, the enzyme diacylglycerol O-acyltransferase synthesizes triacylglycerol from diacylglycerol and a fatty acyl-CoA.

## Reactions
1. NADH + Dihydroxyacetone phosphate + Hydrogen Ion => NAD + Glycerol 3-phosphate; catalyst: Glycerol-3-phosphate dehydrogenase [NAD(+)], cytoplasmic (GPD1)
2. Eicosatetraenoyl-CoA + Glycerol 3-phosphate => Coenzyme A + LPA(20:4(8Z,11Z,14Z,17Z)/0:0); catalyst: Dihydroxyacetone phosphate acyltransferase (GNPAT)
3. Transport: LPA(20:4(8Z,11Z,14Z,17Z)/0:0) [Mitochondrial Outer Membrane] => LPA(20:4(8Z,11Z,14Z,17Z)/0:0) [Endoplasmic Reticulum Membrane]
4. Eicosapentaenoyl-CoA + LPA(20:4(8Z,11Z,14Z,17Z)/0:0) => Coenzyme A + PA(20:4(8Z,11Z,14Z,17Z)/20:5(5Z,8Z,11Z,14Z,17Z)); catalyst: 1-acyl-sn-glycerol-3-phosphate acyltransferase alpha (AGPAT1)
5. Water + PA(20:4(8Z,11Z,14Z,17Z)/20:5(5Z,8Z,11Z,14Z,17Z)) => DG(20:4(8Z,11Z,14Z,17Z)/20:5(5Z,8Z,11Z,14Z,17Z)/0:0) + Phosphate; catalyst: Lipin 1 (LPIN1)
6. Nervonoyl-CoA + DG(20:4(8Z,11Z,14Z,17Z)/20:5(5Z,8Z,11Z,14Z,17Z)/0:0) => Coenzyme A + TG(20:4(8Z,11Z,14Z,17Z)/20:5(5Z,8Z,11Z,14Z,17Z)/24:1(15Z)); catalyst: Diacylglycerol O-acyltransferase 1 (DGAT1)

## Linked pathways
Glycolysis via Dihydroxyacetone phosphate

## Proteins
Glycerol-3-phosphate dehydrogenase [NAD(+)], cytoplasmic (GPD1, Q5EA88); Dihydroxyacetone phosphate acyltransferase (GNPAT, A4IF87); Lipin 1 (LPIN1, E1BPE8); Diacylglycerol O-acyltransferase 1 (DGAT1, Q8MK44); 1-acyl-sn-glycerol-3-phosphate acyltransferase alpha (AGPAT1, Q95JH2)

## Metabolites
Coenzyme A; DG(20:4(8Z,11Z,14Z,17Z)/20:5(5Z,8Z,11Z,14Z,17Z)/0:0); Dihydroxyacetone phosphate; Eicosapentaenoyl-CoA; Eicosatetraenoyl-CoA; Glycerol 3-phosphate; Hydrogen Ion; LPA(20:4(8Z,11Z,14Z,17Z)/0:0); NAD; NADH; Nervonoyl-CoA; PA(20:4(8Z,11Z,14Z,17Z)/20:5(5Z,8Z,11Z,14Z,17Z)); Phosphate; TG(20:4(8Z,11Z,14Z,17Z)/20:5(5Z,8Z,11Z,14Z,17Z)/24:1(15Z)); Water

## References
PMID 8944226, PMID 16305752, PMID 11860120, PMID 19393038, PMID 11827942, PMID 12077321